sucrose degradation III (sucrose invertase) in Diaphorobacter nitroreducens
Subsystem of Diaphorobacter-nitroreducens (paromita98/RECONSTRUCTION-OF-GENOME-SCALE-METABOLIC-MODEL), a genome-scale metabolic model of Diaphorobacter nitroreducens. It holds 7 reactions and 1 gene.

1. ATP:D-glucose 6-phosphotransferase, EC 2.7.1.1, 2.7.1.2
   D-Glucose + ATP -> H+ + ADP + D-glucose-6-phosphate  (cytosol)

2. D-glucose-6-phosphate aldose-ketose-isomerase, EC 5.3.1.9
   D-glucose-6-phosphate <-> D-fructose-6-phosphate  (cytosol)
   Genes: NZ_CP016278_1_2470790_2469285

3. beta-D-Glucose 6-phosphate ketol-isomerase, EC 5.3.1.9
   beta-D-Glucose 6-phosphate <-> D-fructose-6-phosphate  (cytosol)
   Genes: NZ_CP016278_1_2470790_2469285

4. alpha-D-Glucose 6-phosphate ketol-isomerase, EC 5.3.1.9
   D-glucose-6-phosphate <-> beta-D-Glucose 6-phosphate  (cytosol)
   Genes: NZ_CP016278_1_2470790_2469285

5. ATP:beta-D-glucose 6-phosphotransferase, EC 2.7.1.1, 2.7.1.2
   ATP + beta-D-Glucose -> H+ + ADP + beta-D-Glucose 6-phosphate  (cytosol)

6. ATP:alpha-D-glucose 6-phosphotransferase, EC 2.7.1.1, 2.7.1.2
   ATP + ALPHA-D-GLUCOSE -> H+ + ADP + 6-O-phosphonato-alpha-D-glucopyranose  (cytosol)

7. alpha-D-Glucose 6-phosphate ketol-isomerase, EC 5.3.1.9
   6-O-phosphonato-alpha-D-glucopyranose <-> 6-O-phosphonato-beta-D-fructofuranose  (cytosol)
   Genes: NZ_CP016278_1_2470790_2469285